One subsystem of filtered-Reactions.tbl (DriesClose/Validation-PaRMMoSaHN), a genome-scale metabolic model of an organism or community that the file does not name: 4 reactions and 2 genes.

1. ATP:pyridoxal 5'-phosphotransferase, EC 2.7.1.35
   ATP + Pyridoxal => H+ + ADP + Pyridoxal phosphate  (cytosol)
   Genes: MAHDIM_02825

2. ATP:pyridoxine 5'-phosphotransferase, EC 2.7.1.35
   ATP + Pyridoxol => H+ + ADP + Pyridoxine phosphate  (cytosol)
   Genes: MAHDIM_02825

3. ATP:pyridoxal 5'-phosphotransferase, EC 2.7.1.35
   ATP + PM => H+ + ADP + Pyridoxamine phosphate  (cytosol)
   Genes: MAHDIM_02825

4. ATP:4-amino-2-methyl-5-phosphomethylpyrimidine phosphotransferase, EC 2.7.4.7
   H+ + ATP + 4-Amino-5-phosphomethyl-2-methylpyrimidine <=> ADP + 4-Amino-2-methyl-5-diphosphomethylpyrimidine  (cytosol)
   Genes: MAHDIM_07210

Genes: MAHDIM_02825, MAHDIM_07210

Subsystem: 4-amino-2-methyl-5-diphosphomethylpyrimidine biosynthesis II